1502.0 (lanl/friendlyNets): genome-scale metabolic model of Clostridium perfringens
File 1502.0.xml in the GitHub repository lanl/friendlyNets.

The model has 1016 reactions, 970 metabolites and 705 genes. Metabolites by compartment: cytosol 885, extracellular space 85.
The model file names no subsystems; reactions are grouped by the subsystem or pathway that their identifiers have in BiGG, VMH, KEGG or MetaCyc, so a group may be only a fragment of its pathway.

Subsystems (reactions, genes):
- Reactions with no subsystem: 238, 190
- Transport: 95, 117
- Exchange and demand reactions: 88, 0
- Purine metabolism: 66, 48
- Pyrimidine metabolism: 65, 39
- Porphyrin and chlorophyll metabolism: 33, 26
- Fatty acid biosynthesis: 24, 10
- Nicotinate and nicotinamide metabolism: 16, 17
- Glycolysis / Gluconeogenesis: 15, 16
- Arginine and proline metabolism: 15, 27
- Alanine, aspartate and glutamate metabolism: 15, 20
- Folate biosynthesis: 14, 9
- Cysteine and methionine metabolism: 14, 18
- Glycine, serine and threonine metabolism: 14, 33
- Amino sugar and nucleotide sugar metabolism: 13, 13
- Terpenoid backbone biosynthesis: 13, 8
- Galactose metabolism: 13, 15
- Lysine biosynthesis: 12, 9
- Ubiquinone and other terpenoid-quinone biosynthesis: 11, 4
- Pantothenate and CoA biosynthesis: 10, 6
- Thiamine metabolism: 10, 8
- Phenylalanine, tyrosine and tryptophan biosynthesis: 10, 8
- One carbon pool by folate: 10, 7
- Pentose phosphate pathway: 10, 10
- biotin biosynthesis I: 10, 4
- Riboflavin metabolism: 9, 5
- Starch and sucrose metabolism: 7, 9
- Glycerolipid metabolism: 7, 10
- Peptidoglycan biosynthesis: 6, 4
- Glycerophospholipid metabolism: 6, 7
- Pyruvate metabolism: 6, 6
- Biotin metabolism: 6, 2
- Streptomycin biosynthesis: 5, 6
- Nitrogen metabolism: 5, 6
- Propanoate metabolism: 5, 6
- Butanoate metabolism: 5, 4
- Glutathione metabolism: 4, 7
- Pentose and glucuronate interconversions: 4, 5
- Fructose and mannose metabolism: 4, 3
- Inositol phosphate metabolism: 4, 4
- superpathway of chorismate metabolism: 4, 1
- molybdenum cofactor biosynthesis: 4, 5
- cyanophycin metabolism: 4, 2
- Glyoxylate and dicarboxylate metabolism: 3, 3
- Methane metabolism: 3, 3
- Histidine metabolism: 3, 4
- Carbon fixation in photosynthetic organisms: 3, 3
- Valine, leucine and isoleucine degradation: 3, 1
- D-Glutamine and D-glutamate metabolism: 3, 3
- Vitamin B6 metabolism: 3, 1
- staphyloxanthin biosynthesis: 3, 1
- ubiquinol-8 biosynthesis (eukaryotic): 3, 0
- glycine biosynthesis II: 3, 0
- Taurine and hypotaurine metabolism: 2, 3
- Phenylalanine metabolism: 2, 7
- Fatty Acid Degradation: 2, 2
- Sulfur metabolism: 2, 5
- adenosylcobalamin biosynthesis II (aerobic): 2, 1
- D-Alanine metabolism: 2, 4
- thiazole biosynthesis II (aerobic bacteria): 2, 2
- bis(guanylyl molybdenum cofactor) biosynthesis: 2, 1
- L-methionine biosynthesis I: 2, 0
- Benzoate degradation: 1, 1
- S-adenosyl-L-methionine cycle I: 1, 1
- (aminomethyl)phosphonate degradation: 1, 1
- poly(ribitol phosphate) wall teichoic acid biosynthesis I (B. subtilis): 1, 2
- Steroid hormone biosynthesis: 1, 1
- L-lysine biosynthesis I: 1, 1
- glycerol degradation I: 1, 2
- superoxide radicals degradation: 1, 1
- Ascorbate and aldarate metabolism: 1, 1
- Aminoacyl-tRNA biosynthesis: 1, 1
- rubber biosynthesis: 1, 2
- glycerol degradation V: 1, 1
- ATP biosynthesis: 1, 8
- superpathway of methylglyoxal degradation: 1, 1
- ophiobolin F biosynthesis: 1, 2
- enterobacterial common antigen biosynthesis: 1, 1
- phenylmercury acetate degradation: 1, 1
- Selenocompound metabolism: 1, 1
- Fatty acid elongation: 1, 1
- L-ascorbate degradation I (bacterial, anaerobic): 1, 2
- Tyrosine metabolism: 1, 1
- beta-Alanine metabolism: 1, 1
- Lipopolysaccharide biosynthesis: 1, 1
- 9-decynoate biosynthesis: 1, 1
- sedoheptulose bisphosphate bypass: 1, 2
- thiamine diphosphate biosynthesis I (E. coli): 1, 1
- base-degraded thiamine salvage: 1, 1
- thiazole biosynthesis I (facultative anaerobic bacteria): 1, 1
- guanylyl molybdenum cofactor biosynthesis: 1, 1
- S-methyl-5'-thioadenosine degradation III: 1, 1
- Carotenoid biosynthesis: 1, 1
- methylerythritol phosphate pathway I: 1, 1
- glycogen degradation I: 1, 2
- Lysine degradation: 1, 0
- Valine, leucine and isoleucine biosynthesis: 1, 0
- Tryptophan metabolism: 1, 0
- L-lysine degradation VII: 1, 0
- pyridoxal 5'-phosphate biosynthesis II: 1, 0
- L-cysteine degradation II: 1, 0

Biomass reaction biomass: 0.00719528 Mn2+ + 0.0251172 Phosphatidylglycerol dioctadecanoyl + 0.00309563 Stearoyllipoteichoic acid (n=24), linked, glucose substituted + 0.00719528 Heme + 0.0251172 Stearoylcardiolipin (B. subtilis) + 0.00309563 tcam + 0.00309563 Stearoyllipoteichoic acid (n=24), linked, D-alanine substituted + 0.00719528 2-Demethylmenaquinone 8 + 0.0116907 dGTP + 0.00719528 S-Adenosyl-L-methionine + 0.409331 Glycine + 0.176189 L-Phenylalanine + RNA transcription + Protein biosynthesis + 0.00719528 Siroheme + 0.161028 L-Proline + 0.00719528 Calomide + 0.00719528 Tetrahydrofolate + 0.00719528 FAD + 0.0544956 L-Tryptophan + 0.0151845 TTP + 0.0424026 GTP + 0.00309563 glycerol teichoic acid (n=45), linked, unsubstituted + 0.11104 L-Tyrosine + 0.186842 L-Threonine + 0.00309563 Stearoyllipoteichoic acid (n=24), linked, unsubstituted + 0.267561 L-Alanine + 0.00719528 Sulfate + 0.0261242 CTP + 0.261005 L-Glutamine + 0.0251172 phosphatidylethanolamine dioctadecanoyl + 41.2914 ATP + 0.00719528 NADP + 0.056954 L-Cysteine + 0.00719528 Fe2+ + 0.00719528 BIOT + 0.193398 L-Arginine + 0.00719528 Putrescine + 0.34746 L-Leucine + 0.00719528 UDP-N-acetylglucosamine + 0.00719528 CoA + 0.00719528 ACP + 0.00719528 Spermidine + 0.00309563 Stearoyllipoteichoic acid (n=24), linked, N-acetyl-D-glucosamine + 0.148326 L-Aspartate + 0.00719528 TPP + 0.00309563 glycerol teichoic acid (n=45), linked, D-ala substituted + 0.00719528 Mg + 0.00309563 Bactoprenyl diphosphate + 0.00719528 NAD + DNA replication + 0.261005 L-Glutamate + 0.00309563 Peptidoglycan polymer (n subunits) + 0.0151845 dATP + 0.00719528 FMN + 0.00719528 Ca2+ + 0.00719528 K+ + 0.216753 L-Serine + 0.00719528 GSH + 0.00719528 Zn2+ + 0.00719528 Menaquinone 8 + 0.307716 L-Valine + 0.148326 L-Asparagine + 41.257 H+ + 0.0819482 L-Histidine + 0.113498 L-Methionine + 0.00719528 Cl- + 0.0116907 dCTP + 0.00719528 Riboflavin + 0.270429 L-Isoleucine + 0.0282247 UTP + 0.00719528 5-Methyltetrahydrofolate + 0.00719528 fe3 + 0.323695 L-Lysine + 0.00719528 10-Formyltetrahydrofolate + 0.00309563 glycerol teichoic acid (n=45), linked, glucose substituted + 0.00719528 Ubiquinone-8 + 0.00719528 Co2+ + 0.00719528 Cu2+ + 0.00719528 Pyridoxal phosphate => Biomass + 0.00719528 Cobinamide + 41.2498 Phosphate + 0.00719528 apo-ACP + 0.00719528 Dimethylbenzimidazole + 41.257 ADP + 0.0123825 Peptidoglycan polymer (n-1 subunits) + 45.354 H2O + 0.184897 PPi